One subsystem of AGORA2 Staphylococcus aureus subsp aureus M809, a genome-scale metabolic model of Staphylococcus aureus subsp aureus M809, version 2.01: 10 reactions and 4 genes.

reaction | equation | compartment | EC | gene rule | PMID
DCMP Deaminase | dCMP + H2O + H+ ⇌ dUMP + Ammonium | cytosol | 3.5.4.12 | SAZG_RS11855 | -
5-Nucleotidase (dUMP) | dUMP + H2O → Deoxyuridine + phosphate | cytosol | 3.1.3.5, 3.1.3.89 | SAZG_RS17145 | -
5-Nucleotidase (UMP) | H2O + UMP → phosphate + Uridine | cytosol | 3.1.3.5 | SAZG_RS17145 | -
Pyrimidine-Nucleoside Phosphorylase (Uracil) | phosphate + Uridine ⇌ alpha-D-Ribose 1-phosphate + uracil | cytosol | 2.4.2.2, 2.4.2.3 | SAZG_RS14225 | -
pyrimidine nucleoside phosphorylase cytosine | cytosine + alpha-D-Ribose 1-phosphate ⇌ Cytidine + phosphate | cytosol | 2.4.2.2 | SAZG_RS14225 | -
Cytidine Deaminase | Cytidine + H2O + H+ → Ammonium + Uridine | cytosol | 3.5.4.5 | SAZG_RS11755 | -
5-Nucleotidase (dCMP) | dCMP + H2O → Deoxycytidine + phosphate | cytosol | 3.1.3.5, 3.1.3.89 | SAZG_RS17145 | -
Deoxycytidine Deaminase | Deoxycytidine + H2O + H+ → Deoxyuridine + Ammonium | cytosol | 3.5.4.5 | SAZG_RS11755 | -
5-Nucleotidase (CMP) | CMP + H2O → Cytidine + phosphate | cytosol | 3.1.3.5, 3.1.3.91 | SAZG_RS17145 | -
5-Nucleotidase (dTMP) | dTMP + H2O → phosphate + Thymidine | cytosol | 3.1.3.35, 3.1.3.5, 3.1.3.89 | SAZG_RS17145 | -

Genes: SAZG_RS11755, SAZG_RS11855, SAZG_RS17145, SAZG_RS14225

Subsystem: Pyrimidine catabolism